L-serine degradation in an organism or community that the file does not name
Subsystem of bin_207 (David-Lee86/min-com-choc), a genome-scale metabolic model of an organism or community that the file does not name. It holds 3 reactions.

reaction | equation | compartment | EC | gene rule | PMID
RXN-15125: L-Serine hydro-lyase (deaminating) | L-serine => 2-aminoprop-2-enoate + H2O | cytosol | - | - | -
RXN-15124 | 2-aminoprop-2-enoate => 2-iminopropanoate | cytosol | - | - | -
RXN-15127 | 2-iminopropanoate + H2O => pyruvate + ammonium | cytosol | - | - | -